Nitrogen metabolism in Streptococcus equi subsp. zooepidemicus
Subsystem of 40041.89 (emmamglass/Bacterial_Pathogens_GENRE_Database), a genome-scale metabolic model of Streptococcus equi subsp. zooepidemicus. It holds 3 reactions and 6 genes.
The model file names no subsystems; reactions are grouped by the subsystem or pathway that their identifiers have in BiGG, VMH, KEGG or MetaCyc, so a group may be only a fragment of its pathway.
Identifiers like sez:Sez_0573 are KEGG genes, often of other species, which seem to stand in for this genome's matching genes.

reaction | equation | compartment | EC | gene rule | PMID
rxn01016_c: ATP:carbamate phosphotransferase | Carbamate + ATP <=> ADP + Carbamoylphosphate | cytosol | 2.7.2.2 | haxi:HAALTHF_04080n or sez:Sez_0573 or sez:Sez_1124 or seq:SZO_08480 | -
rxn14250_c: ethylnitronate:oxygen 2-oxidoreductase (nitrite-forming) | Ethylnitronate + O2 + H+ + FMNH2 <=> Nitrite + H2O + FMN + Acetaldehyde | cytosol | 1.13.12.16 | abut:Ami103574_14870 | -
rxn05801_c: Nitrous-Oxide:Ferricytochrome-C Oxidoreductase | 2 NO + AH2 <=> Nitrous oxide + H2O + A | cytosol | 1.7.2.5 | scv:A4G25_02215 | -